# Metabolic pathways - Desulfoglaeba alkanexedens (part 4 of 6)
KEGG pathway dax01100
Organism: Desulfoglaeba alkanexedens (Prokaryotes > Bacteria > Thermodesulfobacteriota > Desulfoglaeba)
Genes are placed on KEGG's reference pathway by orthology. The organism may not use every step.

## Pimeloyl-ACP biosynthesis, BioC-BioH pathway, malonyl-ACP => pimeloyl-ACP (module M00572, partly present)
3. 3-Ketoglutaryl-[acp] methyl ester <=> 3-Hydroxyglutaryl-[acp] methyl ester. 3-Ketoglutaryl-[acp] methyl ester + NADPH + H+ <=> 3-Hydroxyglutaryl-[acp] methyl ester + NADP+ (R10116, EC 1.1.1.100). Catalysed by 3-oxoacyl-[acyl-carrier protein] reductase: FDQ92_08975, fabG, FDQ92_10945.
4. 3-Hydroxyglutaryl-[acp] methyl ester <=> Enoylglutaryl-[acp] methyl ester. 3-Hydroxyglutaryl-[acp] methyl ester <=> Enoylglutaryl-[acp] methyl ester + H2O (R10117, EC 4.2.1.59). Catalysed by 3-hydroxyacyl-[acyl-carrier-protein] dehydratase: FDQ92_08970, fabZ.
5. Enoylglutaryl-[acp] methyl ester <=> Glutaryl-[acp] methyl ester. Reaction R10118. No gene is listed for this step.
6. Glutaryl-[acp] methyl ester <=> 3-Ketopimeloyl-[acp] methyl ester. Glutaryl-[acp] methyl ester + Malonyl-[acyl-carrier protein] <=> 3-Ketopimeloyl-[acp] methyl ester + CO2 + Acyl-carrier protein (R10119, EC 2.3.1.179). Catalysed by 3-oxoacyl-[acyl-carrier-protein] synthase II: FDQ92_08985, fabF.
7. 3-Ketopimeloyl-[acp] methyl ester <=> 3-Hydroxypimeloyl-[acp] methyl ester. 3-Ketopimeloyl-[acp] methyl ester + NADPH + H+ <=> 3-Hydroxypimeloyl-[acp] methyl ester + NADP+ (R10120, EC 1.1.1.100). Catalysed by 3-oxoacyl-[acyl-carrier protein] reductase: FDQ92_08975, fabG, FDQ92_10945.
8. 3-Hydroxypimeloyl-[acp] methyl ester <=> Enoylpimeloyl-[acp] methyl ester. 3-Hydroxypimeloyl-[acp] methyl ester <=> Enoylpimeloyl-[acp] methyl ester + H2O (R10121, EC 4.2.1.59). Catalysed by 3-hydroxyacyl-[acyl-carrier-protein] dehydratase: FDQ92_08970, fabZ.
9. Enoylpimeloyl-[acp] methyl ester <=> Pimeloyl-[acyl-carrier protein] methyl ester. Reaction R10122. No gene is listed for this step.
10. Pimeloyl-[acyl-carrier protein] methyl ester <=> Pimeloyl-[acyl-carrier protein]. Reaction R09725. No gene is listed for this step.

## Leucine degradation, leucine => acetoacetate + acetyl-CoA (module M00036, partly present)
1. L-Leucine <=> 4-Methyl-2-oxopentanoate. L-Leucine + 2-Oxoglutarate <=> 4-Methyl-2-oxopentanoate + L-Glutamate (R01090, EC 2.6.1.42). Catalysed by branched-chain amino acid aminotransferase: FDQ92_09855, FDQ92_12185.
2. 4-Methyl-2-oxopentanoate + Enzyme N6-(lipoyl)lysine => [Dihydrolipoyllysine-residue (2-methylpropanoyl)transferase] S-(3-methylbutanoyl)dihydrolipoyllysine. Reaction R07601 then R07602. No gene is listed for this step.
3. [Dihydrolipoyllysine-residue (2-methylpropanoyl)transferase] S-(3-methylbutanoyl)dihydrolipoyllysine <=> 3-Methylbutanoyl-CoA + Enzyme N6-(dihydrolipoyl)lysine. Reaction R04097. No gene is listed for this step.
4. Enzyme N6-(dihydrolipoyl)lysine <=> Enzyme N6-(lipoyl)lysine. Reaction R07618 (lpdA), as in step 6 of module M00009.
5. From the product of step 3: 3-Methylbutanoyl-CoA <=> 3-Methylcrotonyl-CoA. 3-Methylbutanoyl-CoA + FAD <=> 3-Methylcrotonyl-CoA + FADH2 (R04095, EC 1.3.8.4, 1.3.8.7). Catalysed by acyl-CoA dehydrogenase: FDQ92_13290; isovaleryl-CoA dehydrogenase: FDQ92_06590, FDQ92_12495.
6. 3-Methylcrotonyl-CoA <=> 3-Methylglutaconyl-CoA. ATP + 3-Methylcrotonyl-CoA + HCO3- <=> ADP + Orthophosphate + 3-Methylglutaconyl-CoA (R04138, EC 6.4.1.4). Catalysed by 3-methylcrotonyl-CoA carboxylase beta subunit: FDQ92_06600, FDQ92_12455.
7. 3-Methylglutaconyl-CoA <=> (S)-3-Hydroxy-3-methylglutaryl-CoA. Reaction R02085. No gene is listed for this step.
8. (S)-3-Hydroxy-3-methylglutaryl-CoA <=> Acetoacetate. (S)-3-Hydroxy-3-methylglutaryl-CoA <=> Acetyl-CoA + Acetoacetate (R01360, EC 4.1.3.4). Catalysed by hydroxymethylglutaryl-CoA lyase: FDQ92_06605, FDQ92_12445, FDQ92_14855.

## Threonine biosynthesis, aspartate => homoserine => threonine (module M00018, partly present)
1. L-Aspartate <=> 4-Phospho-L-aspartate. Reaction R00480 (FDQ92_00840), as in step 1 of module M00527.
2. 4-Phospho-L-aspartate <=> L-Aspartate 4-semialdehyde. Reaction R02291 (FDQ92_02880), as in step 2 of module M00527.
3. L-Aspartate 4-semialdehyde <=> L-Homoserine. L-Homoserine + NAD+ <=> L-Aspartate 4-semialdehyde + NADH + H+ (R01773, EC 1.1.1.3). Catalysed by homoserine dehydrogenase: FDQ92_12610. Alternatively: L-Homoserine + NADP+ <=> L-Aspartate 4-semialdehyde + NADPH + H+ (R01775, EC 1.1.1.3). Catalysed by homoserine dehydrogenase: FDQ92_12610.
4. L-Homoserine <=> O-Phospho-L-homoserine. Reaction R01771. No gene is listed for this step.
5. O-Phospho-L-homoserine <=> L-Threonine. O-Phospho-L-homoserine + H2O <=> L-Threonine + Orthophosphate (R01466, EC 4.2.3.1). Catalysed by threonine synthase: thrC (FDQ92_11420).

## Pyrimidine deoxyribonucleotide biosynthesis, UDP => dTTP (module M00938, partly present)
1. UDP <=> dUDP. Reaction R02018 (FDQ92_02020), as in step 7 of module M00053.
2. dUDP <=> dUTP. Reaction R02331 (FDQ92_11925), as in step 8 of module M00053.
3. dUTP <=> dUMP. Reaction R02100. No gene is listed for this step.
4. dUMP <=> dTMP. dUMP + 5,10-Methylenetetrahydrofolate <=> Dihydrofolate + dTMP (R02101, EC 2.1.1.45). Catalysed by thymidylate synthase: FDQ92_04795.
5. dTMP <=> dTDP. ATP + dTMP <=> ADP + dTDP (R02094, EC 2.7.4.9). Catalysed by dTMP kinase: tmk (FDQ92_07015).
6. dTDP <=> dTTP. ATP + dTDP <=> ADP + dTTP (R02093, EC 2.7.4.6). Catalysed by nucleoside-diphosphate kinase: FDQ92_11925.

## ADP-LDmanHep biosynthesis, sedoheptulose-7P => ADP-LDmanHep (module M00064, partly present)
1. Sedoheptulose 7-phosphate <=> D-glycero-beta-D-manno-Heptose 7-phosphate (R05645, EC 5.3.1.28). Catalysed by D-sedoheptulose 7-phosphate isomerase: FDQ92_10300.
2. D-glycero-beta-D-manno-Heptose 7-phosphate <=> D-glycero-beta-D-manno-Heptose 1,7-bisphosphate. ATP + D-glycero-beta-D-manno-Heptose 7-phosphate <=> ADP + D-glycero-beta-D-manno-Heptose 1,7-bisphosphate (R05646, EC 2.7.1.167). Catalysed by D-glycero-beta-D-manno-heptose-7-phosphate kinase: rfaE1 (FDQ92_01975).
3. D-glycero-beta-D-manno-Heptose 1,7-bisphosphate <=> D-glycero-beta-D-manno-Heptose 1-phosphate. D-glycero-beta-D-manno-Heptose 1,7-bisphosphate + H2O <=> D-glycero-beta-D-manno-Heptose 1-phosphate + Orthophosphate (R05647, EC 3.1.3.82). Catalysed by D-glycero-D-manno-heptose 1,7-bisphosphate phosphatase: FDQ92_03915, FDQ92_03950.
4. D-glycero-beta-D-manno-Heptose 1-phosphate <=> ADP-D-glycero-beta-D-manno-heptose. ATP + D-glycero-beta-D-manno-Heptose 1-phosphate <=> Diphosphate + ADP-D-glycero-beta-D-manno-heptose (R05644, EC 2.7.7.70). Catalysed by D-glycero-beta-D-manno-heptose 1-phosphate adenylyltransferase: rfaE2 (FDQ92_12930).
5. ADP-D-glycero-beta-D-manno-heptose <=> ADP-L-glycero-beta-D-manno-heptose. Reaction R05176. No gene is listed for this step.

## Biotin biosynthesis, pimeloyl-ACP/CoA => biotin (module M00123, partly present)
1. Pimeloyl-[acyl-carrier protein] <=> 8-Amino-7-oxononanoate. Pimeloyl-[acyl-carrier protein] + L-Alanine <=> 8-Amino-7-oxononanoate + Acyl-carrier protein + CO2 (R10124, EC 2.3.1.47). Catalysed by 8-amino-7-oxononanoate synthase: FDQ92_08995, FDQ92_11615.
2. New starting compound: Pimeloyl-CoA <=> 8-Amino-7-oxononanoate. Pimeloyl-CoA + L-Alanine <=> 8-Amino-7-oxononanoate + CoA + CO2 (R03210, EC 2.3.1.47). Catalysed by 8-amino-7-oxononanoate synthase: FDQ92_08995, FDQ92_11615.
3. 8-Amino-7-oxononanoate <=> 7,8-Diaminononanoate. Reaction R03231. No gene is listed for this step.
4. 7,8-Diaminononanoate <=> Dethiobiotin. ATP + 7,8-Diaminononanoate + CO2 <=> ADP + Orthophosphate + Dethiobiotin (R03182, EC 6.3.3.3). Catalysed by dethiobiotin synthetase: bioD (FDQ92_09000).
5. Dethiobiotin <=> Biotin. Dethiobiotin + Sulfur donor + 2 S-Adenosyl-L-methionine + 2 e- + 2 H+ <=> Biotin + 2 L-Methionine + 2 5'-Deoxyadenosine (R01078, EC 2.8.1.6). Catalysed by biotin synthase: bioB (FDQ92_00175).

## Pyridoxal phosphate biosynthesis, erythrose-4P => pyridoxal-P (module M00124, partly present)
1. D-Erythrose 4-phosphate <=> 4-Phospho-D-erythronate. Reaction R01825. No gene is listed for this step.
2. 4-Phospho-D-erythronate <=> 2-Oxo-3-hydroxy-4-phosphobutanoate. Reaction R04210. No gene is listed for this step.
3. 2-Oxo-3-hydroxy-4-phosphobutanoate <=> O-Phospho-4-hydroxy-L-threonine. O-Phospho-4-hydroxy-L-threonine + 2-Oxoglutarate <=> 2-Oxo-3-hydroxy-4-phosphobutanoate + L-Glutamate (R05085, EC 2.6.1.52). Catalysed by phosphoserine aminotransferase: serC (FDQ92_01655).
4. O-Phospho-4-hydroxy-L-threonine <=> 2-Amino-3-oxo-4-phosphonooxybutyrate. O-Phospho-4-hydroxy-L-threonine + NAD+ <=> 2-Amino-3-oxo-4-phosphonooxybutyrate + NADH + H+ (R05681, EC 1.1.1.262). Catalysed by 4-hydroxythreonine-4-phosphate dehydrogenase: pdxA (FDQ92_09325).
5. 2-Amino-3-oxo-4-phosphonooxybutyrate <=> 3-Amino-2-oxopropyl phosphate. 2-Amino-3-oxo-4-phosphonooxybutyrate <=> 3-Amino-2-oxopropyl phosphate + CO2 (R07406, EC 1.1.1.262). Catalysed by 4-hydroxythreonine-4-phosphate dehydrogenase: pdxA.
6. 3-Amino-2-oxopropyl phosphate <=> Pyridoxine phosphate. 3-Amino-2-oxopropyl phosphate + 1-Deoxy-D-xylulose 5-phosphate <=> Pyridoxine phosphate + Orthophosphate + 2 H2O (R05838, EC 2.6.99.2). Catalysed by pyridoxine 5-phosphate synthase: FDQ92_02375.
7. Pyridoxine phosphate <=> Pyridoxal phosphate. Reaction R00278. No gene is listed for this step.

## Adenine ribonucleotide degradation, AMP => Urate (module M00958, partly present)
1. AMP <=> IMP. Reaction R00181. No gene is listed for this step.
2. IMP <=> Inosine. IMP + H2O <=> Inosine + Orthophosphate (R01126, EC 3.1.3.5). Catalysed by 5'/3'-nucleotidase: surE (FDQ92_14920); 5'-nucleotidase / UDP-sugar diphosphatase: FDQ92_12305.
3. From the substrate of step 1: AMP <=> Adenosine. AMP + H2O <=> Adenosine + Orthophosphate (R00183, EC 3.1.3.5). Catalysed by 5'/3'-nucleotidase: surE; 5'-nucleotidase / UDP-sugar diphosphatase: FDQ92_12305.
4. Adenosine <=> Inosine. Adenosine + H2O <=> Inosine + Ammonia (R01560, EC 3.5.4.4). Catalysed by purine-nucleoside/S-methyl-5'-thioadenosine phosphorylase / adenosine deaminase: pgeF (FDQ92_09875).
5. Inosine <=> Hypoxanthine. Inosine + Orthophosphate <=> Hypoxanthine + alpha-D-Ribose 1-phosphate (R01863, EC 2.4.2.1). Catalysed by purine-nucleoside phosphorylase: FDQ92_00070, FDQ92_15005; purine-nucleoside/S-methyl-5'-thioadenosine phosphorylase / adenosine deaminase: pgeF.
6. Hypoxanthine <=> Xanthine. Reaction R01768 or R01769. No gene is listed for this step.
7. Xanthine <=> Urate. Reaction R02103 or R02107. No gene is listed for this step.

## C10-C20 isoprenoid biosynthesis, bacteria (module M00364, partly present)
1. Dimethylallyl diphosphate + Isopentenyl diphosphate <=> Geranyl diphosphate. Dimethylallyl diphosphate + Isopentenyl diphosphate <=> Diphosphate + Geranyl diphosphate (R01658, EC 2.5.1.1). Catalysed by geranylgeranyl diphosphate synthase, type II: FDQ92_07065.
2. Geranyl diphosphate + Isopentenyl diphosphate <=> trans,trans-Farnesyl diphosphate. Geranyl diphosphate + Isopentenyl diphosphate <=> Diphosphate + trans,trans-Farnesyl diphosphate (R02003, EC 2.5.1.10). Catalysed by geranylgeranyl diphosphate synthase, type II: FDQ92_07065.
3. trans,trans-Farnesyl diphosphate + Isopentenyl diphosphate <=> Geranylgeranyl diphosphate. trans,trans-Farnesyl diphosphate + Isopentenyl diphosphate <=> Diphosphate + Geranylgeranyl diphosphate (R02061, EC 2.5.1.29). Catalysed by geranylgeranyl diphosphate synthase, type II: FDQ92_07065.

## Polyamine biosynthesis, arginine => agmatine => putrescine => spermidine (module M00133, partly present)
1. L-Arginine <=> Agmatine. Reaction R00566. No gene is listed for this step.
2. Agmatine <=> Putrescine. Agmatine + H2O <=> Putrescine + Urea (R01157, EC 3.5.3.11). Catalysed by agmatinase: speB (FDQ92_08135).
3. New starting compound: S-Adenosyl-L-methionine <=> S-Adenosylmethioninamine. S-Adenosyl-L-methionine + H+ <=> S-Adenosylmethioninamine + CO2 (R00178, EC 4.1.1.50). Catalysed by S-adenosylmethionine decarboxylase: speD (FDQ92_08130), FDQ92_13700.
4. S-Adenosylmethioninamine + Putrescine <=> Spermidine. S-Adenosylmethioninamine + Putrescine <=> 5'-Methylthioadenosine + Spermidine (R01920, EC 2.5.1.16). Catalysed by spermidine synthase: speE (FDQ92_08105), FDQ92_13705.

## Isoleucine biosynthesis, pyruvate => 2-oxobutanoate (module M00535, partly present)
1. Pyruvate <=> (R)-2-Methylmalate. Reaction R07399. No gene is listed for this step.
2. (R)-2-Methylmalate <=> 2-Methylmaleate. (R)-2-Methylmalate <=> 2-Methylmaleate + H2O (R03896, EC 4.2.1.35). Catalysed by 3-isopropylmalate/(R)-2-methylmalate dehydratase large subunit: leuC; 3-isopropylmalate/(R)-2-methylmalate dehydratase small subunit: leuD.
3. 2-Methylmaleate <=> D-erythro-3-Methylmalate. 2-Methylmaleate + H2O <=> D-erythro-3-Methylmalate (R03898, EC 4.2.1.35). Catalysed by 3-isopropylmalate/(R)-2-methylmalate dehydratase large subunit: leuC; 3-isopropylmalate/(R)-2-methylmalate dehydratase small subunit: leuD.
4. D-erythro-3-Methylmalate <=> 2-Oxobutanoate. 2-Oxobutanoate + CO2 + NADH + H+ <=> D-erythro-3-Methylmalate + NAD+ (R00994, EC 1.1.1.85). Catalysed by 3-isopropylmalate dehydrogenase: FDQ92_02885.

## Fatty acid biosynthesis, initiation (module M00082, partly present)
1. Acetyl-CoA <=> Malonyl-CoA. Reaction R00742. No gene is listed for this step.
2. Malonyl-CoA <=> Malonyl-[acyl-carrier protein]. Malonyl-CoA + Acyl-carrier protein <=> CoA + Malonyl-[acyl-carrier protein] (R01626, EC 2.3.1.39). Catalysed by [acyl-carrier-protein] S-malonyltransferase: fabD (FDQ92_01585).
3. From the substrate of step 1: Acetyl-CoA <=> Acetyl-[acyl-carrier protein]. Reaction R01624. No gene is listed for this step.
4. Acetyl-[acyl-carrier protein] + Malonyl-[acyl-carrier protein] <=> Acetoacetyl-[acp]. Reaction R04355 (FDQ92_08985, fabF), as in step 1 of module M00083.
  Alternative to steps 3-4: Acetyl-CoA + Malonyl-[acyl-carrier protein] <=> Acetoacetyl-[acp]. Acetyl-CoA + Malonyl-[acyl-carrier protein] <=> Acetoacetyl-[acp] + CoA + CO2 (R10707, EC 2.3.1.180). Catalysed by 3-oxoacyl-[acyl-carrier-protein] synthase III: FDQ92_10950.

## Thiamine salvage pathway, HMP/HET => TMP (module M00899, partly present)
1. 5-(2-Hydroxyethyl)-4-methylthiazole <=> 4-Methyl-5-(2-phosphooxyethyl)thiazole. Reaction R04448. No gene is listed for this step.
2. New starting compound: 4-Amino-5-hydroxymethyl-2-methylpyrimidine <=> 4-Amino-2-methyl-5-(phosphooxymethyl)pyrimidine. ATP + 4-Amino-5-hydroxymethyl-2-methylpyrimidine <=> ADP + 4-Amino-2-methyl-5-(phosphooxymethyl)pyrimidine (R03471, EC 2.7.1.49). Catalysed by hydroxymethylpyrimidine/phosphomethylpyrimidine kinase: thiD.
3. 4-Amino-2-methyl-5-(phosphooxymethyl)pyrimidine <=> 4-Amino-5-hydroxymethyl-2-methylpyrimidine diphosphate. Reaction R04509 (thiD), as in step 4 of module M00896.
4. 4-Amino-5-hydroxymethyl-2-methylpyrimidine diphosphate + 4-Methyl-5-(2-phosphooxyethyl)thiazole <=> Thiamin monophosphate. 4-Amino-5-hydroxymethyl-2-methylpyrimidine diphosphate + 4-Methyl-5-(2-phosphooxyethyl)thiazole <=> Diphosphate + Thiamin monophosphate (R03223, EC 2.5.1.3). Catalysed by thiamine-phosphate pyrophosphorylase: thiE.

## Serine biosynthesis, glycerate-3P => serine (module M00020, partly present)
1. 3-Phospho-D-glycerate <=> 3-Phosphonooxypyruvate. 3-Phospho-D-glycerate + NAD+ <=> 3-Phosphonooxypyruvate + NADH + H+ (R01513, EC 1.1.1.95). Catalysed by D-3-phosphoglycerate dehydrogenase / 2-oxoglutarate reductase: FDQ92_05405.
2. 3-Phosphonooxypyruvate <=> O-Phospho-L-serine. O-Phospho-L-serine + 2-Oxoglutarate <=> 3-Phosphonooxypyruvate + L-Glutamate (R04173, EC 2.6.1.52). Catalysed by phosphoserine aminotransferase: serC.
3. O-Phospho-L-serine <=> L-Serine. Reaction R00582. No gene is listed for this step.

## Methionine degradation (module M00035, partly present)
1. L-Methionine <=> S-Adenosyl-L-methionine. Orthophosphate + Diphosphate + S-Adenosyl-L-methionine <=> ATP + L-Methionine + H2O (R00177, EC 2.5.1.6). Catalysed by S-adenosylmethionine synthetase: FDQ92_05895, FDQ92_06735, FDQ92_14315.
2. S-Adenosyl-L-methionine <=> S-Adenosyl-L-homocysteine. Reaction R04858. No gene is listed for this step.
3. S-Adenosyl-L-homocysteine <=> L-Homocysteine. S-Adenosyl-L-homocysteine + H2O <=> Adenosine + L-Homocysteine (R00192, EC 3.13.2.1). Catalysed by adenosylhomocysteinase: FDQ92_06740, FDQ92_14320.
4. L-Serine + L-Homocysteine <=> L-Cystathionine. Reaction R01290. No gene is listed for this step.

## Propanoyl-CoA metabolism, propanoyl-CoA => succinyl-CoA (module M00741, partly present)
1. Propanoyl-CoA <=> (S)-Methylmalonyl-CoA. Reaction R01859. No gene is listed for this step.
2. (S)-Methylmalonyl-CoA <=> (R)-Methylmalonyl-CoA. (R)-Methylmalonyl-CoA <=> (S)-Methylmalonyl-CoA (R02765, EC 5.1.99.1). Catalysed by methylmalonyl-CoA/ethylmalonyl-CoA epimerase: mce (FDQ92_03490).
3. (R)-Methylmalonyl-CoA <=> Succinyl-CoA (R00833, EC 5.4.99.2). Catalysed by methylmalonyl-CoA mutase, N-terminal domain: FDQ92_03475, FDQ92_06635, FDQ92_09115, FDQ92_13100; methylmalonyl-CoA mutase, C-terminal domain: FDQ92_03480, FDQ92_06630, FDQ92_09105, FDQ92_12550, FDQ92_13125.

## Galactose degradation, Leloir pathway, galactose => alpha-D-glucose-1P (module M00632, partly present)
1. D-Galactose <=> alpha-D-Galactose. Reaction R10619. No gene is listed for this step.
2. alpha-D-Galactose <=> alpha-D-Galactose 1-phosphate. Reaction R01092. No gene is listed for this step.
3. alpha-D-Galactose 1-phosphate + UDP-glucose <=> UDP-alpha-D-galactose + D-Glucose 1-phosphate. UDP-glucose + alpha-D-Galactose 1-phosphate <=> D-Glucose 1-phosphate + UDP-alpha-D-galactose (R00955, EC 2.7.7.12). Catalysed by UDPglucose--hexose-1-phosphate uridylyltransferase: FDQ92_06685.
4. UDP-alpha-D-galactose <=> UDP-glucose. UDP-glucose <=> UDP-alpha-D-galactose (R00291, EC 5.1.3.2). Catalysed by UDP-glucose 4-epimerase: FDQ92_00530, FDQ92_03750, FDQ92_03765, FDQ92_06495.

## Glycogen degradation, glycogen => glucose-6P (module M00855, partly present)
1. Starch <=> D-Glucose 1-phosphate. Starch + Orthophosphate <=> Amylose + D-Glucose 1-phosphate (R02111, EC 2.4.1.1). Catalysed by glycogen phosphorylase: glgP (FDQ92_10805); 4-alpha-glucanotransferase: treY.
2. D-Glucose 1-phosphate <=> D-Glucose 6-phosphate (R08639, EC 5.4.2.2). Catalysed by phosphoglucomutase: FDQ92_06690; phosphomannomutase / phosphoglucomutase: FDQ92_06505.

## Guanine ribonucleotide degradation, GMP => Urate (module M00959, partly present)
1. GMP <=> Guanosine. GMP + H2O <=> Guanosine + Orthophosphate (R01227, EC 3.1.3.5). Catalysed by 5'/3'-nucleotidase: surE; 5'-nucleotidase / UDP-sugar diphosphatase: FDQ92_12305.
2. Guanosine <=> Guanine. Guanosine + Orthophosphate <=> Guanine + alpha-D-Ribose 1-phosphate (R02147, EC 2.4.2.1). Catalysed by purine-nucleoside phosphorylase: FDQ92_00070, FDQ92_15005; purine-nucleoside/S-methyl-5'-thioadenosine phosphorylase / adenosine deaminase: pgeF.
3. Guanine <=> Xanthine. Reaction R01676. No gene is listed for this step.
4. Xanthine <=> Urate. Reaction R02103 or R02107. No gene is listed for this step.

## GDP-DDmanHep biosynthesis, sedoheptulose-7P => GDP-DDmanHep (module M01028, partly present)
1. Sedoheptulose 7-phosphate <=> D-glycero-alpha-D-manno-Heptose 7-phosphate (R09769, EC 5.3.1.28). Catalysed by D-sedoheptulose 7-phosphate isomerase: FDQ92_10300.
2. D-glycero-alpha-D-manno-Heptose 7-phosphate <=> D-glycero-alpha-D-manno-Heptose 1,7-bisphosphate. Reaction R09770. No gene is listed for this step.
3. D-glycero-alpha-D-manno-Heptose 1,7-bisphosphate <=> D-glycero-alpha-D-manno-Heptose 1-phosphate. D-glycero-alpha-D-manno-Heptose 1,7-bisphosphate + H2O <=> D-glycero-alpha-D-manno-Heptose 1-phosphate + Orthophosphate (R09771, EC 3.1.3.83). Catalysed by D-glycero-D-manno-heptose 1,7-bisphosphate phosphatase: FDQ92_03915, FDQ92_03950.
4. D-glycero-alpha-D-manno-Heptose 1-phosphate <=> GDP-D-glycero-alpha-D-manno-heptose. Reaction R09772. No gene is listed for this step.

## GDP-Man biosynthesis, Man => GDP-Man (module M01015, partly present)
1. D-Mannose <=> D-Mannose 6-phosphate. Reaction R01326. No gene is listed for this step.
2. D-Mannose 6-phosphate <=> D-Mannose 1-phosphate (R01818, EC 5.4.2.8). Catalysed by phosphomannomutase / phosphoglucomutase: FDQ92_06505.
3. D-Mannose 1-phosphate <=> GDP-mannose. GTP + D-Mannose 1-phosphate <=> Diphosphate + GDP-mannose (R00885, EC 2.7.7.13). Catalysed by mannose-1-phosphate guanylyltransferase: FDQ92_12625; mannose-1-phosphate guanylyltransferase: FDQ92_06520, FDQ92_07355.

## Further reactions
  3-Hydroxypropionyl-CoA <=> Propenoyl-CoA. 3-Hydroxypropionyl-CoA <=> Propenoyl-CoA + H2O (R03045, EC 4.2.1.17). Catalysed by 3-hydroxyacyl-CoA dehydrogenase / enoyl-CoA hydratase / 3-hydroxybutyryl-CoA epimerase: FDQ92_13120.
  L-Malyl-CoA <=> Acetyl-CoA + Glyoxylate (R00473, EC 4.1.3.24). Catalysed by malyl-CoA/(S)-citramalyl-CoA lyase: FDQ92_06220.
  Propanoyl-CoA <=> L-erythro-3-Methylmalyl-CoA. Propanoyl-CoA + Glyoxylate <=> L-erythro-3-Methylmalyl-CoA (R00934, EC 4.1.3.24). Catalysed by malyl-CoA/(S)-citramalyl-CoA lyase: FDQ92_06220.
  (3S)-Citramalyl-CoA <=> Acetyl-CoA + Pyruvate (R00237, EC 4.1.3.25). Catalysed by malyl-CoA/(S)-citramalyl-CoA lyase: FDQ92_06220.
  (R)-3-Hydroxybutanoyl-CoA <=> Crotonoyl-CoA. (R)-3-Hydroxybutanoyl-CoA <=> Crotonoyl-CoA + H2O (R03027, EC 4.2.1.55). Catalysed by 3-hydroxybutyryl-CoA dehydratase: FDQ92_12435.
  (2S)-Ethylmalonyl-CoA <=> (2R)-Ethylmalonyl-CoA (R09979, EC 5.1.99.1). Catalysed by methylmalonyl-CoA/ethylmalonyl-CoA epimerase: mce.
  2-Oxoglutarate <=> L-Glutamate. L-Glutamate + NADP+ + H2O <=> 2-Oxoglutarate + Ammonia + NADPH + H+ (R00248, EC 1.4.1.13). Catalysed by glutamate synthase (NADPH) large chain: FDQ92_10380; glutamate synthase (NADPH) small chain: gltA (FDQ92_06140), gltA (FDQ92_10790).
  D-Erythrose 4-phosphate + Glycerone phosphate <=> Sedoheptulose 1,7-bisphosphate. Sedoheptulose 1,7-bisphosphate <=> Glycerone phosphate + D-Erythrose 4-phosphate (R01829, EC 4.1.2.13). Catalysed by fructose-bisphosphate aldolase, class II: FDQ92_02695.
  5'-Methylthioadenosine <=> S-Methyl-5-thio-D-ribose 1-phosphate. 5'-Methylthioadenosine + Orthophosphate <=> Adenine + S-Methyl-5-thio-D-ribose 1-phosphate (R01402, EC 2.4.2.28). Catalysed by purine-nucleoside/S-methyl-5'-thioadenosine phosphorylase / adenosine deaminase: pgeF.
  S-Methyl-5-thio-D-ribose 1-phosphate <=> S-Methyl-5-thio-D-ribulose 1-phosphate (R04420, EC 5.3.1.23). Catalysed by methylthioribose-1-phosphate isomerase: mtnA (FDQ92_10210).
  Acetoacetyl-CoA + Acetyl-CoA <=> (S)-3-Hydroxy-3-methylglutaryl-CoA. (S)-3-Hydroxy-3-methylglutaryl-CoA + CoA <=> Acetyl-CoA + H2O + Acetoacetyl-CoA (R01978, EC 2.3.3.10). Catalysed by hydroxymethylglutaryl-CoA synthase: FDQ92_13935.
  trans-Anhydromevalonate 5-phosphate <=> Isopentenyl phosphate. trans-Anhydromevalonate 5-phosphate <=> Isopentenyl phosphate + CO2 (R12895, EC 4.1.1.126). Catalysed by flavin prenyltransferase: FDQ92_08505.
  5-Oxopentanoate <=> Glutarate. 5-Oxopentanoate + NAD+ + H2O <=> Glutarate + NADH + H+ (R02401, EC 1.2.1.20). Catalysed by succinate-semialdehyde dehydrogenase / glutarate-semialdehyde dehydrogenase: FDQ92_08460.
  alpha-D-Glucose 6-phosphate <=> beta-D-Glucose 6-phosphate (R02739, EC 5.3.1.9). Catalysed by glucose-6-phosphate isomerase: FDQ92_05580.
  L-Glutamate <=> L-Glutamyl-tRNA(Glu). tRNA(Glu) + L-Glutamate + ATP <=> L-Glutamyl-tRNA(Glu) + Diphosphate + AMP (R05578, EC 6.1.1.17). Catalysed by glutamyl-tRNA synthetase: gltX (FDQ92_10895).
  2-Phosphoglycolate <=> Glycolate. 2-Phosphoglycolate + H2O <=> Glycolate + Orthophosphate (R01334, EC 3.1.3.18). Catalysed by phosphoglycolate phosphatase: FDQ92_00355, FDQ92_13570.
  Glycolate + Oxygen <=> Glyoxylate + Hydrogen peroxide (R00475, EC 1.1.3.15). Catalysed by glycolate dehydrogenase FAD-linked subunit: FDQ92_00390; glycolate dehydrogenase iron-sulfur subunit: FDQ92_13830.
  Glycine <=> Ammonia. Glycine + Tetrahydrofolate + NAD+ <=> 5,10-Methylenetetrahydrofolate + Ammonia + CO2 + NADH + H+ (R01221, EC 1.4.1.27). Catalysed by dihydrolipoyl dehydrogenase: lpdA.
  D-Ribulose 1-phosphate <=> Glycerone phosphate. D-Ribulose 1-phosphate <=> Glycerone phosphate + Glycolaldehyde (R12696, EC 4.1.2.17). Catalysed by L-fuculose-phosphate aldolase: FDQ92_07145.
  Demethylmenaquinol <=> Menaquinol. Demethylmenaquinol + S-Adenosyl-L-methionine <=> Menaquinol + S-Adenosyl-L-homocysteine (R09736, EC 2.1.1.163). Catalysed by demethylmenaquinone methyltransferase / 2-methoxy-6-polyprenyl-1,4-benzoquinol methylase: ubiE (FDQ92_04320).
  4-Hydroxybenzoate + all-trans-Polyprenyl diphosphate <=> 4-Hydroxy-3-polyprenylbenzoate. all-trans-Polyprenyl diphosphate + 4-Hydroxybenzoate <=> 4-Hydroxy-3-polyprenylbenzoate + Diphosphate (R05000, EC 2.5.1.39). Catalysed by 4-hydroxybenzoate polyprenyltransferase: FDQ92_04315.
  4-Hydroxy-3-polyprenylbenzoate <=> 2-Polyprenylphenol. 2-Polyprenylphenol + CO2 <=> 4-Hydroxy-3-polyprenylbenzoate (R04985, EC 4.1.1.98). Catalysed by 4-hydroxy-3-polyprenylbenzoate decarboxylase: FDQ92_04325; flavin prenyltransferase: FDQ92_08505.
  2-Methoxy-6-all-trans-polyprenyl-1,4-benzoquinol <=> 5-Methoxy-2-methyl-3-(all-trans-polyprenyl)benzene-1,4-diol. S-Adenosyl-L-methionine + 2-Methoxy-6-all-trans-polyprenyl-1,4-benzoquinol <=> S-Adenosyl-L-homocysteine + 5-Methoxy-2-methyl-3-(all-trans-polyprenyl)benzene-1,4-diol (R09737, EC 2.1.1.201). Catalysed by demethylmenaquinone methyltransferase / 2-methoxy-6-polyprenyl-1,4-benzoquinol methylase: ubiE.
  N-Succinyl-2-L-amino-6-oxoheptanedioate <=> N-Succinyl-LL-2,6-diaminoheptanedioate. N-Succinyl-LL-2,6-diaminoheptanedioate + 2-Oxoglutarate <=> N-Succinyl-2-L-amino-6-oxoheptanedioate + L-Glutamate (R04475, EC 2.6.1.17). Catalysed by acetylornithine/N-succinyldiaminopimelate aminotransferase: FDQ92_00920.
  Phenylacetic acid <=> Phenylacetyl-CoA. ATP + Phenylacetic acid + CoA <=> AMP + Diphosphate + Phenylacetyl-CoA (R02539, EC 6.2.1.30). Catalysed by phenylacetate-CoA ligase: FDQ92_02580, FDQ92_04515.
  2-(1,2-Epoxy-1,2-dihydrophenyl)acetyl-CoA <=> 2-Oxepin-2(3H)-ylideneacetyl-CoA (R09837, EC 5.3.3.18). Catalysed by 2-(1,2-epoxy-1,2-dihydrophenyl)acetyl-CoA isomerase: FDQ92_13170.
  3-Oxo-5,6-dehydrosuberyl-CoA <=> 5-Carboxy-2-pentenoyl-CoA. 3-Oxo-5,6-dehydrosuberyl-CoA + CoA <=> 5-Carboxy-2-pentenoyl-CoA + Acetyl-CoA (R09839, EC 2.3.1.223). Catalysed by 2-(1,2-epoxy-1,2-dihydrophenyl)acetyl-CoA isomerase: FDQ92_13170.
  5-Carboxy-2-pentenoyl-CoA <=> (3S)-3-Hydroxyadipyl-CoA. 5-Carboxy-2-pentenoyl-CoA + H2O <=> (3S)-3-Hydroxyadipyl-CoA (R06942, EC 4.2.1.17). Catalysed by 3-hydroxyacyl-CoA dehydrogenase / enoyl-CoA hydratase / 3-hydroxybutyryl-CoA epimerase: FDQ92_13120.
  (3S)-3-Hydroxyadipyl-CoA <=> 3-Oxoadipyl-CoA. (3S)-3-Hydroxyadipyl-CoA + NAD+ <=> 3-Oxoadipyl-CoA + NADH + H+ (R06941, EC 1.1.1.157, 1.1.1.35). Catalysed by 3-hydroxybutyryl-CoA dehydrogenase: FDQ92_08770; 3-hydroxyacyl-CoA dehydrogenase / enoyl-CoA hydratase / 3-hydroxybutyryl-CoA epimerase: FDQ92_13120.
  (Z)-But-2-ene-1,2,3-tricarboxylate <=> (2S,3R)-3-Hydroxybutane-1,2,3-tricarboxylate. (2S,3R)-3-Hydroxybutane-1,2,3-tricarboxylate <=> (Z)-But-2-ene-1,2,3-tricarboxylate + H2O (R04425, EC 4.2.1.99). Catalysed by aconitate hydratase A / 2-methylisocitrate dehydratase: acnA.
  GDP-mannose <=> GDP-L-galactose (R00889, EC 5.1.3.18). Catalysed by GDP-D-mannose 3', 5'-epimerase: FDQ92_00695.
  Oxaloacetate <=> L-Aspartate. L-Aspartate + 2-Oxoglutarate <=> Oxaloacetate + L-Glutamate (R00355, EC 2.6.1.1). Catalysed by aspartate aminotransferase: FDQ92_01625; aspartate aminotransferase: FDQ92_14585.
  CO2 <=> Formylmethanofuran. Formylmethanofuran + 2 Oxidized ferredoxin + H2O <=> Methanofuran + 2 Reduced ferredoxin + CO2 + 2 H+ (R03015, EC 1.2.7.12). Catalysed by formylmethanofuran dehydrogenase subunit E: FDQ92_04730, FDQ92_08585.
  Coenzyme M 7-mercaptoheptanoylthreonine-phosphate heterodisulfide <=> Coenzyme B + Coenzyme M. Coenzyme B + Coenzyme M + 2 Oxidized ferredoxin <=> Coenzyme M 7-mercaptoheptanoylthreonine-phosphate heterodisulfide + 2 Reduced ferredoxin + 2 H+ (R11931, EC 1.8.7.3). Catalysed by heterodisulfide reductase subunit A2: FDQ92_05260, FDQ92_07495, FDQ92_07500, FDQ92_10780; heterodisulfide reductase subunit B2: FDQ92_07505; heterodisulfide reductase subunit C2: FDQ92_07510.
  Coenzyme M 7-mercaptoheptanoylthreonine-phosphate heterodisulfide <=> Coenzyme B + Coenzyme M. Coenzyme B + Coenzyme M + 2 Coenzyme F420 + 2 Reduced ferredoxin + 2 H+ <=> Coenzyme M 7-mercaptoheptanoylthreonine-phosphate heterodisulfide + 2 Reduced coenzyme F420 + 2 Oxidized ferredoxin (R11928, EC 1.8.98.4). Catalysed by heterodisulfide reductase subunit A2: FDQ92_05260, FDQ92_07495, FDQ92_07500, FDQ92_10780; heterodisulfide reductase subunit B2: FDQ92_07505; heterodisulfide reductase subunit C2: FDQ92_07510.
  Coenzyme M 7-mercaptoheptanoylthreonine-phosphate heterodisulfide <=> Coenzyme B + Coenzyme M. Coenzyme B + Coenzyme M + 2 Reduced ferredoxin + 2 H+ <=> Coenzyme M 7-mercaptoheptanoylthreonine-phosphate heterodisulfide + 2 Oxidized ferredoxin + 2 Hydrogen (R11943, EC 1.8.98.5). Catalysed by heterodisulfide reductase subunit A2: FDQ92_05260, FDQ92_07495, FDQ92_07500, FDQ92_10780; heterodisulfide reductase subunit B2: FDQ92_07505; heterodisulfide reductase subunit C2: FDQ92_07510; F420-non-reducing hydrogenase iron-sulfur subunit: FDQ92_05255, FDQ92_07490, FDQ92_07535, FDQ92_10775.
  Coenzyme M 7-mercaptoheptanoylthreonine-phosphate heterodisulfide <=> Coenzyme B + Coenzyme M. Coenzyme B + Coenzyme M + 2 Reduced ferredoxin + 2 CO2 + 2 H+ <=> Coenzyme M 7-mercaptoheptanoylthreonine-phosphate heterodisulfide + 2 Oxidized ferredoxin + 2 Formate (R11944, EC 1.8.98.6). Catalysed by formate dehydrogenase (coenzyme F420) beta subunit: FDQ92_05250, FDQ92_10770; heterodisulfide reductase subunit A2: FDQ92_05260, FDQ92_07495, FDQ92_07500, FDQ92_10780; heterodisulfide reductase subunit B2: FDQ92_07505; heterodisulfide reductase subunit C2: FDQ92_07510; F420-non-reducing hydrogenase iron-sulfur subunit: FDQ92_05255, FDQ92_07490, FDQ92_07535, FDQ92_10775.
  N-Acetyl-L-citrulline <=> L-Citrulline. N-Acetyl-L-citrulline + H2O <=> Acetate + L-Citrulline (R09107, EC 3.5.1.16). Catalysed by acetylornithine deacetylase: FDQ92_09235.
  Anthraniloyl-CoA <=> 2-Methylquinolin-4-ol. Anthraniloyl-CoA + 2 Malonyl-CoA <=> 2-Methylquinolin-4-ol + 3 CO2 + 3 CoA (R12049, EC 2.3.1.-). Catalysed by acyl carrier protein: FDQ92_08980, acpP (FDQ92_09915), FDQ92_11610.
  Indoleglycerol phosphate <=> Indole. Indoleglycerol phosphate <=> Indole + D-Glyceraldehyde 3-phosphate (R02340, EC 4.2.1.20). Catalysed by tryptophan synthase alpha chain: FDQ92_10470; tryptophan synthase beta chain: trpB; tryptophan synthase beta chain: FDQ92_07330.
